# Cardiolipin Biosynthesis CL(18:2(9Z,12Z)/22:5(4Z,7Z,10Z,13Z,16Z)/22:5(7Z,10Z,13Z,16Z,19Z)/18:0) (SMP0094968, PW095989)

Organism: Rattus norvegicus
Category: Metabolic

## Description
Cardiolipin (CL) is an important component of the inner mitochondrial membrane where it constitutes about 20% of the total lipid composition. It is essential for the optimal function of numerous enzymes that are involved in mitochondrial energy metabolism (Wikipedia). Cardiolipin biosynthesis occurs mainly in the mitochondria, but there also exists an alternative synthesis route for CDP-diacylglycerol that takes place in the endoplasmic reticulum. This second route may supplement this pathway. All membrane-localized enzymes are coloured dark green in the image. First, dihydroxyacetone phosphate (or glycerone phosphate) from glycolysis is used by the cytosolic enzyme glycerol-3-phosphate dehydrogenase [NAD(+)] to synthesize sn-glycerol 3-phosphate. Second, the mitochondrial outer membrane enzyme glycerol-3-phosphate acyltransferase esterifies an acyl-group to the sn-1 position of sn-glycerol 3-phosphate to form 1-acyl-sn-glycerol 3-phosphate (lysophosphatidic acid or LPA). Third, the enzyme 1-acyl-sn-glycerol-3-phosphate acyltransferase converts LPA into phosphatidic acid (PA or 1,2-diacyl-sn-glycerol 3-phosphate) by esterifying an acyl-group to the sn-2 position of the glycerol backbone. PA is then transferred to the inner mitochondrial membrane to continue cardiolipin synthesis. Fourth, magnesium-dependent phosphatidate cytidylyltransferase catalyzes the conversion of PA into CDP-diacylglycerol. Fifth, CDP-diacylglycerol--glycerol-3-phosphate 3-phosphatidyltransferase synthesizes phosphatidylglycerophosphate (PGP). Sixth, phosphatidylglycerophosphatase and protein-tyrosine phosphatase dephosphorylates PGP to form phosphatidylglycerol (PG). Last, cardiolipin synthase catalyzes the synthesis of cardiolipin by transferring a phosphatidyl group from a second CDP-diacylglycerol to PG. It requires a divalent metal cation cofactor.

## Steps
1. NADH + Dihydroxyacetone phosphate + Hydrogen Ion => NAD + Glycerol 3-phosphate; catalyst: Glycerol-3-phosphate dehydrogenase [NAD(+)], cytoplasmic (Gpd1l)
2. Linoleoyl-CoA + Glycerol 3-phosphate => Coenzyme A + LPA(18:2(9Z,12Z)/0:0); catalyst: Glycerol-3-phosphate acyltransferase 2, mitochondrial (Gpat2)
3. Osbondoyl-CoA + LPA(18:2(9Z,12Z)/0:0) => Coenzyme A + PA(18:2(9Z,12Z)/22:5(4Z,7Z,10Z,13Z,16Z)); catalyst: 1-acylglycerol-3-phosphate O-acyltransferase 1
4. Transport: PA(18:2(9Z,12Z)/22:5(4Z,7Z,10Z,13Z,16Z)) [Mitochondrial Outer Membrane] => PA(18:2(9Z,12Z)/22:5(4Z,7Z,10Z,13Z,16Z)) [Mitochondrial Inner Membrane]
5. PA(18:2(9Z,12Z)/22:5(4Z,7Z,10Z,13Z,16Z)) + Cytidine triphosphate => CDP-DG(18:2(9Z,12Z)/22:5(4Z,7Z,10Z,13Z,16Z)) + Pyrophosphate; catalyst: Phosphatidate cytidylyltransferase (Cds2); EC 2.7.7.41
6. CDP-DG(18:2(9Z,12Z)/22:5(4Z,7Z,10Z,13Z,16Z)) + Glycerol 3-phosphate => Cytidine monophosphate + PGP(18:2(9Z,12Z)/22:5(4Z,7Z,10Z,13Z,16Z)); catalyst: CDP-diacylglycerol--glycerol-3-phosphate 3-phosphatidyltransferase (Pgs1); EC 2.7.8.5
7. Water + PGP(18:2(9Z,12Z)/22:5(4Z,7Z,10Z,13Z,16Z)) => PG(18:2(9Z,12Z)/22:5(4Z,7Z,10Z,13Z,16Z)) + Phosphate; catalyst: Phosphatidylglycerophosphatase and protein-tyrosine phosphatase 1 (Ptpmt1)
8. CDP-DG(22:5(7Z,10Z,13Z,16Z,19Z)/18:0) + PG(18:2(9Z,12Z)/22:5(4Z,7Z,10Z,13Z,16Z)) => Cytidine monophosphate + CL(18:2(9Z,12Z)/22:5(4Z,7Z,10Z,13Z,16Z)/22:5(7Z,10Z,13Z,16Z,19Z)/18:0); catalyst: Cardiolipin synthase (CMP-forming) (Crls1)

## Linked pathways
Glycolysis via Dihydroxyacetone phosphate

## Proteins
Phosphatidate cytidylyltransferase (Cds2, G3V8W2); Phosphatidylglycerophosphatase and protein-tyrosine phosphatase 1 (Ptpmt1, G3V7B6); CDP-diacylglycerol--glycerol-3-phosphate 3-phosphatidyltransferase (Pgs1, D4A5W8); Cardiolipin synthase (CMP-forming) (Crls1, Q5U2V5); Glycerol-3-phosphate dehydrogenase [NAD(+)] (Gpd1l, D3ZAP9); Glycerol-3-phosphate acyltransferase 2, mitochondrial (Gpat2, D3ZI76); 1-acylglycerol-3-phosphate O-acyltransferase 1

## Metabolites
CDP-DG(18:2(9Z,12Z)/22:5(4Z,7Z,10Z,13Z,16Z)); CDP-DG(22:5(7Z,10Z,13Z,16Z,19Z)/18:0); CL(18:2(9Z,12Z)/22:5(4Z,7Z,10Z,13Z,16Z)/22:5(7Z,10Z,13Z,16Z,19Z)/18:0); Coenzyme A; Cytidine monophosphate; Cytidine triphosphate; Dihydroxyacetone phosphate; Glycerol 3-phosphate; Hydrogen Ion; LPA(18:2(9Z,12Z)/0:0); Linoleoyl-CoA; NAD; NADH; Osbondoyl-CoA; PA(18:2(9Z,12Z)/22:5(4Z,7Z,10Z,13Z,16Z)); PG(18:2(9Z,12Z)/22:5(4Z,7Z,10Z,13Z,16Z)); PGP(18:2(9Z,12Z)/22:5(4Z,7Z,10Z,13Z,16Z)); Phosphate; Pyrophosphate; Water